L-homocysteine biosynthesis in an organism or community that the file does not name
Subsystem of filtered-Reactions.tbl (DriesClose/Validation-PaRMMoSaHN), a genome-scale metabolic model of an organism or community that the file does not name. It holds 3 reactions and 8 genes.

1. O-acetyl-L-homoserine:methanethiol 3-amino-3-carboxypropyltransferase (rxn00453_c0), EC 2.5.1.49
   MTTL + O-Acetyl-L-homoserine => H+ + L-Methionine + Acetate  (cytosol)
   Genes: EGBHEG_14115 or EGBHEG_16955 or EGBHEG_23870 or EGBHEG_23875 or EGBHEG_25975

2. O-acetyl-L-homoserine:hydrogen sulfide S-(3-amino-3-carboxypropyl)transferase (rxn00952_c0), EC 2.5.1.49
   O-Acetyl-L-homoserine + H2S => Acetate + Homocysteine  (cytosol)
   Genes: EGBHEG_14115 or EGBHEG_16955 or EGBHEG_23870 or EGBHEG_23875 or EGBHEG_25975

3. O3-acetyl-L-serine:thiosulfate 2-amino-2-carboxyethyltransferase (reducing, L-cysteine-forming) (rxn05733_c0), EC 2.5.1.49
   O-Acetyl-L-serine + H2S2O3 + trdrd => H+ + Acetate + L-Cysteine + Sulfite + trdox  (cytosol)
   Genes: EGBHEG_09460 or EGBHEG_14115 or EGBHEG_16955 or EGBHEG_23870 or EGBHEG_23875 or EGBHEG_25830 or EGBHEG_25975 or EGBHEG_25980